Biosynthesis of cofactors - Capra hircus (goat)
KEGG pathway chx01240
Organism: Capra hircus (goat) (Eukaryotes > Animals > Mammals > Artiodactyla)
The steps and any description are KEGG's general ones. This genome's genes are matched to them by orthology.
Class: Pathway map

Heme biosynthesis, animals and fungi, glycine => heme (module M00868, complete in this genome)
1. Glycine => 5-Aminolevulinate. Succinyl-CoA + Glycine <=> 5-Aminolevulinate + CoA + CO2 (R00830, EC 2.3.1.37). Catalysed by 5-aminolevulinate synthase: ALAS1 (100861387), ALAS2 (102175385).
2. 5-Aminolevulinate => Porphobilinogen. 2 5-Aminolevulinate <=> Porphobilinogen + 2 H2O (R00036, EC 4.2.1.24). Catalysed by porphobilinogen synthase: ALAD (102172266).
3. Porphobilinogen => Hydroxymethylbilane. 4 Porphobilinogen + H2O <=> Hydroxymethylbilane + 4 Ammonia (R00084, EC 2.5.1.61). Catalysed by hydroxymethylbilane synthase: HMBS (100861215).
4. Hydroxymethylbilane => Uroporphyrinogen III. Hydroxymethylbilane <=> Uroporphyrinogen III + H2O (R03165, EC 4.2.1.75). Catalysed by uroporphyrinogen-III synthase: UROS (102181751).
5. Uroporphyrinogen III => Coproporphyrinogen III. Uroporphyrinogen III <=> Coproporphyrinogen III + 4 CO2 (R03197, EC 4.1.1.37). Catalysed by uroporphyrinogen decarboxylase: UROD (102186822).
6. Coproporphyrinogen III => Protoporphyrinogen IX. Coproporphyrinogen III + Oxygen <=> Protoporphyrinogen IX + 2 CO2 + 2 H2O (R03220, EC 1.3.3.3). Catalysed by coproporphyrinogen III oxidase: CPOX (102168486).
7. Protoporphyrinogen IX => Protoporphyrin. Protoporphyrinogen IX + 3 Oxygen <=> Protoporphyrin + 3 Hydrogen peroxide (R03222, EC 1.3.3.4). Catalysed by protoporphyrinogen/coproporphyrinogen III oxidase: PPOX (102168499).
8. Protoporphyrin => Heme. Protoporphyrin + Fe2+ <=> Heme + 2 H+ (R00310, EC 4.98.1.1). Catalysed by protoporphyrin/coproporphyrin ferrochelatase: FECH (102172401).

NAD biosynthesis, tryptophan => quinolinate => NAD (module M00912, complete in this genome)
1. L-Tryptophan => L-Formylkynurenine. L-Tryptophan + Oxygen <=> L-Formylkynurenine (R00678, EC 1.13.11.11, 1.13.11.52). Catalysed by tryptophan 2,3-dioxygenase: TDO2 (102169404); indoleamine 2,3-dioxygenase: IDO1 (102184119), IDO2 (102184590).
2. L-Formylkynurenine => L-Kynurenine. L-Formylkynurenine + H2O <=> Formate + L-Kynurenine (R01959, EC 3.5.1.9). Catalysed by arylformamidase: AFMID (102180346).
3. L-Kynurenine => 3-Hydroxy-L-kynurenine. L-Kynurenine + Oxygen + NADPH + H+ <=> 3-Hydroxy-L-kynurenine + NADP+ + H2O (R01960, EC 1.14.13.9). Catalysed by kynurenine 3-monooxygenase: KMO (102188698).
4. 3-Hydroxy-L-kynurenine => 3-Hydroxyanthranilate. 3-Hydroxy-L-kynurenine + H2O <=> 3-Hydroxyanthranilate + L-Alanine (R02668, EC 3.7.1.3). Catalysed by kynureninase: KYNU (102191655).
5. 3-Hydroxyanthranilate => 2-Amino-3-carboxymuconate semialdehyde. 3-Hydroxyanthranilate + Oxygen <=> 2-Amino-3-carboxymuconate semialdehyde (R02665, EC 1.13.11.6). Catalysed by 3-hydroxyanthranilate 3,4-dioxygenase: HAAO (102187775).
6. 2-Amino-3-carboxymuconate semialdehyde => Quinolinate. Quinolinate + H2O <=> 2-Amino-3-carboxymuconate semialdehyde (R04293). Non-enzymatic.
7. Quinolinate => Nicotinate D-ribonucleotide. Nicotinate D-ribonucleotide + Diphosphate + CO2 <=> Quinolinate + 5-Phospho-alpha-D-ribose 1-diphosphate (R03348, EC 2.4.2.19). Catalysed by nicotinate-nucleotide pyrophosphorylase (carboxylating): QPRT (102169244).
8. Nicotinate D-ribonucleotide => Deamino-NAD+. ATP + Nicotinate D-ribonucleotide <=> Diphosphate + Deamino-NAD+ (R03005, EC 2.7.7.1, 2.7.7.18). Catalysed by nicotinamide mononucleotide adenylyltransferase: NMNAT2 (102170807), NMNAT1 (102172286), NMNAT3 (102183641).
9. Deamino-NAD+ => NAD+. ATP + Deamino-NAD+ + L-Glutamine + H2O <=> AMP + Diphosphate + NAD+ + L-Glutamate (R00257, EC 6.3.5.1). Catalysed by NAD+ synthase (glutamine-hydrolysing): NADSYN1 (102172129).

Ubiquinone biosynthesis, eukaryotes, 4-hydroxybenzoate + polyprenyl-PP => ubiquinone (module M00128, complete in this genome)
1. 4-Hydroxybenzoate + all-trans-Polyprenyl diphosphate => 4-Hydroxy-3-polyprenylbenzoate. all-trans-Polyprenyl diphosphate + 4-Hydroxybenzoate <=> 4-Hydroxy-3-polyprenylbenzoate + Diphosphate (R05000, EC 2.5.1.39). Catalysed by 4-hydroxybenzoate polyprenyltransferase: COQ2 (102187933).
2. 4-Hydroxy-3-polyprenylbenzoate => 3,4-Dihydroxy-5-polyprenylbenzoate. 4-Hydroxy-3-polyprenylbenzoate + 2 Reduced [2Fe-2S] ferredoxin + Oxygen + 2 H+ <=> 3,4-Dihydroxy-5-polyprenylbenzoate + 2 Oxidized [2Fe-2S] ferredoxin + H2O (R08770, EC 1.14.15.45). Catalysed by 4-hydroxy-3-polyprenylbenzoate 5-hydroxylase / 2-methoxy-6-polyprenylphenol 4-hydroxylase: COQ6 (102187685).
3. 3,4-Dihydroxy-5-polyprenylbenzoate => 3-Methoxy-4-hydroxy-5-polyprenylbenzoate. 3,4-Dihydroxy-5-polyprenylbenzoate + S-Adenosyl-L-methionine <=> 3-Methoxy-4-hydroxy-5-polyprenylbenzoate + S-Adenosyl-L-homocysteine (R08771, EC 2.1.1.114). Catalysed by polyprenyldihydroxybenzoate methyltransferase / 3-demethylubiquinol 3-O-methyltransferase: COQ3 (102187404).
4. 3-Methoxy-4-hydroxy-5-polyprenylbenzoate => 2-Polyprenyl-6-methoxyphenol. 3-Methoxy-4-hydroxy-5-polyprenylbenzoate <=> 2-Polyprenyl-6-methoxyphenol + CO2 (R08772, EC 4.1.1.130). Catalysed by 4-hydroxy-3-methoxy-5-polyprenylbenzoate decarboxylase: COQ4 (102174129).
5. 2-Polyprenyl-6-methoxyphenol => 2-Methoxy-6-all-trans-polyprenyl-1,4-benzoquinol. 2-Polyprenyl-6-methoxyphenol + 2 Reduced [2Fe-2S] ferredoxin + Oxygen + 2 H+ <=> 2-Methoxy-6-all-trans-polyprenyl-1,4-benzoquinol + 2 Oxidized [2Fe-2S] ferredoxin + H2O (R13426, EC 1.14.15.46). Catalysed by 4-hydroxy-3-polyprenylbenzoate 5-hydroxylase / 2-methoxy-6-polyprenylphenol 4-hydroxylase: COQ6.
6. 2-Methoxy-6-all-trans-polyprenyl-1,4-benzoquinol => 5-Methoxy-2-methyl-3-(all-trans-polyprenyl)benzene-1,4-diol. S-Adenosyl-L-methionine + 2-Methoxy-6-all-trans-polyprenyl-1,4-benzoquinol <=> S-Adenosyl-L-homocysteine + 5-Methoxy-2-methyl-3-(all-trans-polyprenyl)benzene-1,4-diol (R09737, EC 2.1.1.201). Catalysed by 2-methoxy-6-polyprenyl-1,4-benzoquinol methylase: COQ5 (102173218).
7. 5-Methoxy-2-methyl-3-(all-trans-polyprenyl)benzene-1,4-diol => 2-Polyprenyl-3-methyl-6-methoxy-1,4-benzoquinone. Reaction R13456. No gene is listed for this step.
8. 2-Polyprenyl-3-methyl-6-methoxy-1,4-benzoquinone => 2-Polyprenyl-3-methyl-5-hydroxy-6-methoxy-1,4-benzoquinone. 2-Polyprenyl-3-methyl-6-methoxy-1,4-benzoquinone + NADH + Oxygen <=> 2-Polyprenyl-3-methyl-5-hydroxy-6-methoxy-1,4-benzoquinone + NAD+ + H2O (R13408, EC 1.14.13.253). Catalysed by 3-demethoxyubiquinone 3-hydroxylase (NADH): COQ7 (102175353).
9. 2-Polyprenyl-3-methyl-5-hydroxy-6-methoxy-1,4-benzoquinone => Ubiquinone. 2-Polyprenyl-3-methyl-5-hydroxy-6-methoxy-1,4-benzoquinone + S-Adenosyl-L-methionine <=> Ubiquinone + S-Adenosyl-L-homocysteine (R08781, EC 2.1.1.64). Catalysed by polyprenyldihydroxybenzoate methyltransferase / 3-demethylubiquinol 3-O-methyltransferase: COQ3.

Ascorbate biosynthesis, animals, glucose-1P => ascorbate (module M00129, complete in this genome)
1. D-Glucose 1-phosphate => UDP-glucose. UTP + D-Glucose 1-phosphate <=> Diphosphate + UDP-glucose (R00289, EC 2.7.7.9). Catalysed by UTP--glucose-1-phosphate uridylyltransferase: UGP2 (102177249).
2. UDP-glucose => UDP-glucuronate. UDP-glucose + H2O + 2 NAD+ <=> UDP-glucuronate + 2 NADH + 2 H+ (R00286, EC 1.1.1.22). Catalysed by UDPglucose 6-dehydrogenase: UGDH (102171772).
3. UDP-glucuronate => beta-D-Glucuronoside. UDP-glucuronate + ROH <=> UDP + beta-D-Glucuronoside (R01383, EC 2.4.1.17). Catalysed by glucuronosyltransferase: 102168522, 102168532, 102171967, 102172432, 102173083, 102173552, 102173709, 102175204, 102175670, 102183140, 102186850, 102190288, 106501841, 106503958, 108633190, 108633246, 108635036, 108635048, 108635495, 108635540.
4. beta-D-Glucuronoside => D-Glucuronate. H2O + beta-D-Glucuronoside <=> D-Glucuronate + Alcohol (R01478, EC 3.2.1.31). Catalysed by beta-glucuronidase: 102174355, GUSB (102185703).
5. D-Glucuronate => L-Gulonate. L-Gulonate + NADP+ <=> D-Glucuronate + NADPH + H+ (R01481, EC 1.1.1.2). Catalysed by alcohol dehydrogenase (NADP+): AKR1A1 (102181747).
6. L-Gulonate => L-Gulono-1,4-lactone. L-Gulono-1,4-lactone + H2O <=> L-Gulonate (R02933, EC 3.1.1.17). Catalysed by gluconolactonase: RGN (102188205).
7. L-Gulono-1,4-lactone => Ascorbate. L-Gulono-1,4-lactone + Oxygen <=> L-xylo-Hexulonolactone + Hydrogen peroxide (R03184, EC 1.1.3.8). Catalysed by L-gulonolactone oxidase: 102186117. Then: Ascorbate <=> L-xylo-Hexulonolactone (R00647). Non-enzymatic. Alternatively: L-Gulono-1,4-lactone + Oxygen <=> Ascorbate + Hydrogen peroxide (R10053, EC 1.1.3.8). Catalysed by L-gulonolactone oxidase: 102186117.

Adenine ribonucleotide biosynthesis, IMP => ADP,ATP (module M00049, complete in this genome)
1. IMP => N6-(1,2-Dicarboxyethyl)-AMP. GTP + IMP + L-Aspartate <=> GDP + Orthophosphate + N6-(1,2-Dicarboxyethyl)-AMP (R01135, EC 6.3.4.4). Catalysed by adenylosuccinate synthase: ADSS2 (102172742), ADSS1 (102185692), 108636726, 108637591.
2. N6-(1,2-Dicarboxyethyl)-AMP => AMP. N6-(1,2-Dicarboxyethyl)-AMP <=> Fumarate + AMP (R01083, EC 4.3.2.2). Catalysed by adenylosuccinate lyase: ADSL (102186940).
3. AMP => ADP. ATP + AMP <=> 2 ADP (R00127, EC 2.7.4.3). Catalysed by adenylate kinase: AK1 (102169601), AK7 (102177102), AK8 (102179018), AK5 (102181829), AK2 (102182002), AK4 (102182275), 108636437; adenylate kinase: 102169948, AK6 (102186802); adenylate/nucleoside-diphosphate kinase: AK9 (102178449). Alternatively: Nucleoside triphosphate + AMP <=> NDP + ADP (R00333, EC 2.7.4.10). Catalysed by nucleoside-triphosphate--adenylate kinase: AK3 (102176121).
4. ADP => ATP. ATP + NDP <=> ADP + Nucleoside triphosphate (R00331, EC 2.7.4.6). Catalysed by nucleoside-diphosphate kinase: NME6 (102168496), NME4 (102171208), 102175795, NME1 (102176263), NME3 (102190038), NME7 (102191543); adenylate/nucleoside-diphosphate kinase: AK9.

Pyrimidine ribonucleotide biosynthesis, UMP => UDP/UTP,CDP/CTP (module M00052, complete in this genome)
1. UMP <=> UDP. ATP + UMP <=> ADP + UDP (R00158, EC 2.7.4.14). Catalysed by UMP-CMP kinase: CMPK1 (102191483); UMP-CMP kinase 2, mitochondrial: CMPK2 (102189688).
2. UDP <=> UTP. ATP + UDP <=> ADP + UTP (R00156, EC 2.7.4.6). Catalysed by nucleoside-diphosphate kinase: NME6, NME4, 102175795, NME1, NME3, NME7; adenylate/nucleoside-diphosphate kinase: AK9.
3. UTP => CTP. ATP + UTP + Ammonia <=> ADP + Orthophosphate + CTP (R00571, EC 6.3.4.2). Catalysed by CTP synthase: CTPS2 (102176313), CTPS1 (102182935). Alternatively: ATP + UTP + L-Glutamine + H2O <=> ADP + Orthophosphate + CTP + L-Glutamate (R00573, EC 6.3.4.2). Catalysed by CTP synthase: CTPS2, CTPS1.
4. CTP <=> CDP. ATP + CDP <=> ADP + CTP (R00570, EC 2.7.4.6). Catalysed by nucleoside-diphosphate kinase: NME6, NME4, 102175795, NME1, NME3, NME7; adenylate/nucleoside-diphosphate kinase: AK9.

C1-unit interconversion, eukaryotes (module M00141, complete in this genome)
1. Tetrahydrofolate => 5,10-Methylenetetrahydrofolate. 5,10-Methylenetetrahydrofolate + Glycine + H2O <=> Tetrahydrofolate + L-Serine (R00945, EC 2.1.2.1). Catalysed by glycine hydroxymethyltransferase: SHMT1 (102168386), SHMT2 (102179919).
2. 5,10-Methylenetetrahydrofolate <=> 5,10-Methenyltetrahydrofolate. 5,10-Methylenetetrahydrofolate + NADP+ <=> 5,10-Methenyltetrahydrofolate + NADPH (R01220, EC 1.5.1.5). Catalysed by methylenetetrahydrofolate dehydrogenase (NADP+) / methenyltetrahydrofolate cyclohydrolase / formyltetrahydrofolate synthetase: MTHFD1 (102186214). Alternatively: 5,10-Methylenetetrahydrofolate + NAD+ <=> 5,10-Methenyltetrahydrofolate + NADH (R01218, EC 1.5.1.15). Catalysed by methylenetetrahydrofolate dehydrogenase(NAD+) / 5,10-methenyltetrahydrofolate cyclohydrolase: 102179276, MTHFD2 (102184159).
3. 5,10-Methenyltetrahydrofolate <=> 10-Formyltetrahydrofolate. 5,10-Methenyltetrahydrofolate + H2O <=> 10-Formyltetrahydrofolate + H+ (R01655, EC 3.5.4.9). Catalysed by methylenetetrahydrofolate dehydrogenase (NADP+) / methenyltetrahydrofolate cyclohydrolase / formyltetrahydrofolate synthetase: MTHFD1; methylenetetrahydrofolate dehydrogenase(NAD+) / 5,10-methenyltetrahydrofolate cyclohydrolase: 102179276, MTHFD2.
4. 10-Formyltetrahydrofolate => Tetrahydrofolate. Tetrahydrofolate + Formate + ATP <=> ADP + Orthophosphate + 10-Formyltetrahydrofolate (R00943, EC 6.3.4.3). Catalysed by methylenetetrahydrofolate dehydrogenase (NADP+) / methenyltetrahydrofolate cyclohydrolase / formyltetrahydrofolate synthetase: MTHFD1; monofunctional C1-tetrahydrofolate synthase, mitochondrial: MTHFD1L (102188948).

Molybdenum cofactor biosynthesis, GTP => molybdenum cofactor (module M00880, complete in this genome)
1. GTP => (8S)-3',8-Cyclo-7,8-dihydroguanosine 5'-triphosphate. GTP + S-Adenosyl-L-methionine + Reduced acceptor <=> (8S)-3',8-Cyclo-7,8-dihydroguanosine 5'-triphosphate + 5'-Deoxyadenosine + L-Methionine + Acceptor (R09394, EC 4.1.99.22). Catalysed by GTP 3',8-cyclase / cyclic pyranopterin monophosphate synthase: MOCS1 (102170834).
2. (8S)-3',8-Cyclo-7,8-dihydroguanosine 5'-triphosphate => Precursor Z. (8S)-3',8-Cyclo-7,8-dihydroguanosine 5'-triphosphate + H2O <=> Precursor Z + Diphosphate (R11372, EC 4.6.1.17). Catalysed by GTP 3',8-cyclase / cyclic pyranopterin monophosphate synthase: MOCS1.
3. Precursor Z => Molybdopterin. Precursor Z + 2 Thiocarboxy-[sulfur-carrier protein] <=> Molybdopterin + 2 Sulfur-carrier protein (R09395, EC 2.8.1.12). Catalysed by molybdopterin synthase catalytic subunit: MOCS2 (102171920).
4. Molybdopterin => Adenylated molybdopterin. ATP + Molybdopterin <=> Diphosphate + Adenylated molybdopterin (R09726, EC 2.7.7.75). Catalysed by gephyrin: GPHN (102191246).
5. Adenylated molybdopterin => Molybdoenzyme molybdenum cofactor. Adenylated molybdopterin + Molybdate <=> Molybdoenzyme molybdenum cofactor + AMP + H2O (R09735, EC 2.10.1.1). Catalysed by gephyrin: GPHN.

Lipoic acid biosynthesis, animals and bacteria, octanoyl-ACP => dihydrolipoyl-H => dihydrolipoyl-E2 (module M00883, complete in this genome)
1. Octanoyl-[acp] => [Glycine cleavage system H]-N6-octanoyl-L-lysine. Octanoyl-[acp] + Glycine cleavage system H <=> [Glycine cleavage system H]-N6-octanoyl-L-lysine + Acyl-carrier protein (R12428, EC 2.3.1.181). Catalysed by lipoyl(octanoyl) transferase 2: LIPT2 (102169613).
2. [Glycine cleavage system H]-N6-octanoyl-L-lysine => Dihydrolipoylprotein. [Glycine cleavage system H]-N6-octanoyl-L-lysine + [Fe-S] cluster scaffold protein carrying a [4Fe-4S]2+ cluster + 2 S-Adenosyl-L-methionine + 2 Reduced [2Fe-2S] ferredoxin + 8 H+ <=> Dihydrolipoylprotein + [Fe-S] cluster scaffold protein + 2 Hydrogen sulfide + 4 Fe2+ + 2 L-Methionine + 2 5'-Deoxyadenosine + 2 Oxidized [2Fe-2S] ferredoxin (R12424, EC 2.8.1.8). Catalysed by lipoyl synthase: LIAS (102171138).
3. Dihydrolipoylprotein => Enzyme N6-(dihydrolipoyl)lysine. Dihydrolipoylprotein + Lipoyl-carrier protein E2 <=> Glycine cleavage system H + Enzyme N6-(dihydrolipoyl)lysine (R12432, EC 2.3.1.204). Catalysed by lipoyltransferase 1: LIPT1 (102183423).

Glutathione biosynthesis, glutamate => glutathione (module M00118, complete in this genome)
1. L-Glutamate => gamma-L-Glutamyl-L-cysteine. ATP + L-Glutamate + L-Cysteine <=> ADP + Orthophosphate + gamma-L-Glutamyl-L-cysteine (R00894, EC 6.3.2.2). Catalysed by glutamate---cysteine ligase catalytic subunit: GCLC (102180090); glutamate---cysteine ligase regulatory subunit: GCLM (102186174).
2. gamma-L-Glutamyl-L-cysteine => Glutathione. ATP + gamma-L-Glutamyl-L-cysteine + Glycine <=> ADP + Orthophosphate + Glutathione (R00497, EC 6.3.2.3). Catalysed by glutathione synthase: GSS (102170247).

De novo pyrimidine biosynthesis, glutamine (+ PRPP) => UMP (module M00051, partly present)
1. L-Glutamine => Carbamoyl phosphate. 2 ATP + L-Glutamine + HCO3- + H2O <=> 2 ADP + Orthophosphate + L-Glutamate + Carbamoyl phosphate (R00575, EC 6.3.5.5). Catalysed by carbamoyl-phosphate synthase / aspartate carbamoyltransferase / dihydroorotase: CAD (102179779).
2. Carbamoyl phosphate => N-Carbamoyl-L-aspartate. Carbamoyl phosphate + L-Aspartate <=> Orthophosphate + N-Carbamoyl-L-aspartate (R01397, EC 2.1.3.2). Catalysed by carbamoyl-phosphate synthase / aspartate carbamoyltransferase / dihydroorotase: CAD.
3. N-Carbamoyl-L-aspartate => (S)-Dihydroorotate. (S)-Dihydroorotate + H2O <=> N-Carbamoyl-L-aspartate (R01993, EC 3.5.2.3). Catalysed by carbamoyl-phosphate synthase / aspartate carbamoyltransferase / dihydroorotase: CAD.
4. (S)-Dihydroorotate => Orotate. (S)-Dihydroorotate + Quinone <=> Orotate + Hydroquinone (R01868, EC 1.3.5.2). Catalysed by dihydroorotate dehydrogenase: DHODH (102175324).
5. Orotate + 5-Phospho-alpha-D-ribose 1-diphosphate => Orotidine 5'-phosphate. Orotidine 5'-phosphate + Diphosphate <=> Orotate + 5-Phospho-alpha-D-ribose 1-diphosphate (R01870, EC 2.4.2.10). Catalysed by uridine monophosphate synthetase: UMPS (102168204).
6. Orotidine 5'-phosphate => UMP. Orotidine 5'-phosphate <=> UMP + CO2 (R00965, EC 4.1.1.23). Catalysed by uridine monophosphate synthetase: UMPS.

Heme biosynthesis, bacteria, glutamyl-tRNA => coproporphyrin III => heme (module M00926, partly present)
1. L-Glutamyl-tRNA(Glu) => (S)-4-Amino-5-oxopentanoate. Reaction R04109. No gene is listed for this step.
2. (S)-4-Amino-5-oxopentanoate => 5-Aminolevulinate. Reaction R02272. No gene is listed for this step.
3. 5-Aminolevulinate => Porphobilinogen. Reaction R00036 (ALAD), as in step 2 of module M00868.
4. Porphobilinogen => Hydroxymethylbilane. Reaction R00084 (HMBS), as in step 3 of module M00868.
5. Hydroxymethylbilane => Uroporphyrinogen III. Reaction R03165 (UROS), as in step 4 of module M00868.
6. Uroporphyrinogen III => Coproporphyrinogen III. Reaction R03197 (UROD), as in step 5 of module M00868.
7. Coproporphyrinogen III => Coproporphyrin III. Coproporphyrinogen III + 3 Oxygen <=> Coproporphyrin III + 3 Hydrogen peroxide (R04178, EC 1.3.3.15). Catalysed by protoporphyrinogen/coproporphyrinogen III oxidase: PPOX.
8. Coproporphyrin III => Fe-coproporphyrin III. Fe-coproporphyrin III + 2 H+ <=> Coproporphyrin III + Fe2+ (R11329, EC 4.99.1.9). Catalysed by protoporphyrin/coproporphyrin ferrochelatase: FECH.
9. Fe-coproporphyrin III => Heme. Reaction R11522. No gene is listed for this step.

NAD biosynthesis, aspartate => quinolinate => NAD (module M00115, partly present)
1. L-Aspartate => Iminoaspartate. L-Aspartate + NAD+ <=> Iminoaspartate + NADH + H+ (R07410, EC 1.4.1.21). Catalysed by aspartate dehydrogenase: ASPDH (102176455). Alternatively: L-Aspartate + NADP+ <=> Iminoaspartate + NADPH + H+ (R07407, EC 1.4.1.21). Catalysed by aspartate dehydrogenase: ASPDH.
2. Iminoaspartate => Quinolinate. Reaction R04292. No gene is listed for this step.
3. Quinolinate => Nicotinate D-ribonucleotide. Reaction R03348 (QPRT), as in step 7 of module M00912.
4. Nicotinate D-ribonucleotide => Deamino-NAD+. Reaction R03005 (NMNAT2, NMNAT1, NMNAT3), as in step 8 of module M00912.
5. Deamino-NAD+ => NAD+. Reaction R00257 (NADSYN1), as in step 9 of module M00912.

Lipoic acid biosynthesis, plants and bacteria, octanoyl-ACP => dihydrolipoyl-E2/H (module M00881, partly present)
1. Octanoyl-[acp] => [Lipoyl-carrier protein E2]-N6-octanoyl-L-lysine. Octanoyl-[acp] + Lipoyl-carrier protein E2 <=> [Lipoyl-carrier protein E2]-N6-octanoyl-L-lysine + Acyl-carrier protein (R12427, EC 2.3.1.181). Catalysed by lipoyltransferase 1: LIPT1.
2. [Lipoyl-carrier protein E2]-N6-octanoyl-L-lysine => Enzyme N6-(dihydrolipoyl)lysine. [Lipoyl-carrier protein E2]-N6-octanoyl-L-lysine + [Fe-S] cluster scaffold protein carrying a [4Fe-4S]2+ cluster + 2 S-Adenosyl-L-methionine + 2 Reduced [2Fe-2S] ferredoxin + 8 H+ <=> Enzyme N6-(dihydrolipoyl)lysine + [Fe-S] cluster scaffold protein + 2 Hydrogen sulfide + 4 Fe2+ + 2 L-Methionine + 2 5'-Deoxyadenosine + 2 Oxidized [2Fe-2S] ferredoxin (R12423, EC 2.8.1.8). Catalysed by lipoyl synthase: LIAS.
3. From the substrate of step 1: Octanoyl-[acp] => [Glycine cleavage system H]-N6-octanoyl-L-lysine. Reaction R12428 (LIPT2), as in step 1 of module M00883.
4. [Glycine cleavage system H]-N6-octanoyl-L-lysine => Dihydrolipoylprotein. Reaction R12424 (LIAS), as in step 2 of module M00883.

Further reactions
  L-Glutamate => L-Glutamyl-tRNA(Glu). tRNA(Glu) + L-Glutamate + ATP <=> L-Glutamyl-tRNA(Glu) + Diphosphate + AMP (R05578, EC 6.1.1.17). Catalysed by glutamyl-tRNA synthetase: EARS2 (102183845); bifunctional glutamyl/prolyl-tRNA synthetase: EPRS1 (102177077).
  Malonyl-[acp] methyl ester => 3-Ketoglutaryl-[acp] methyl ester. Malonyl-[acp] methyl ester + Malonyl-[acyl-carrier protein] <=> 3-Ketoglutaryl-[acp] methyl ester + CO2 + Acyl-carrier protein (R10115, EC 2.3.1.179). Catalysed by 3-oxoacyl-[acyl-carrier-protein] synthase II: OXSM (100861103).
  Glutaryl-[acp] methyl ester => 3-Ketopimeloyl-[acp] methyl ester. Glutaryl-[acp] methyl ester + Malonyl-[acyl-carrier protein] <=> 3-Ketopimeloyl-[acp] methyl ester + CO2 + Acyl-carrier protein (R10119, EC 2.3.1.179). Catalysed by 3-oxoacyl-[acyl-carrier-protein] synthase II: OXSM.
  Riboflavin => FMN. ATP + Riboflavin <=> ADP + FMN (R00549, EC 2.7.1.26). Catalysed by riboflavin kinase: RFK (102168725).
  FMN => FAD. ATP + FMN <=> Diphosphate + FAD (R00161, EC 2.7.7.2). Catalysed by FAD synthetase: FLAD1 (102169817).
  5-Methoxy-2-methyl-3-(all-trans-polyprenyl)benzene-1,4-diol => 3-Demethylubiquinol. 5-Methoxy-2-methyl-3-(all-trans-polyprenyl)benzene-1,4-diol + Reduced acceptor + Oxygen <=> 3-Demethylubiquinol + Acceptor + H2O (R12067, EC 1.14.99.60). Catalysed by 3-demethoxyubiquinol 3-hydroxylase: COQ7.
  Cob(II)yrinate a,c diamide => Adenosyl cobyrinate a,c diamide. 2 ATP + 2 Cob(II)yrinate a,c diamide + [Reduced NADPH---hemoprotein reductase] <=> 2 Triphosphate + 2 Adenosyl cobyrinate a,c diamide + [Oxidized NADPH---hemoprotein reductase] (R12184, EC 2.5.1.17). Catalysed by cob(I)alamin adenosyltransferase: MMAB (102177459).
  D-Fructose 6-phosphate => D-Mannose 6-phosphate. D-Mannose 6-phosphate <=> D-Fructose 6-phosphate (R00772, EC 5.3.1.8). Catalysed by mannose-6-phosphate isomerase: MPI (102168393).
  D-Mannose 6-phosphate <=> D-Mannose 1-phosphate (R01818, EC 5.4.2.8). Catalysed by phosphomannomutase: PMM1 (102188203), PMM2 (102188457).
  D-Mannose 1-phosphate => GDP-mannose. GTP + D-Mannose 1-phosphate <=> Diphosphate + GDP-mannose (R00885, EC 2.7.7.13). Catalysed by mannose-1-phosphate guanylyltransferase: GMPPB (102178496), GMPPA (102180808).
  Dihydropteroate => Dihydrofolate. ATP + Dihydropteroate + L-Glutamate <=> ADP + Orthophosphate + Dihydrofolate (R02237, EC 6.3.2.17). Catalysed by folylpolyglutamate synthase: FPGS (102169021).
  Dihydrofolate <=> Tetrahydrofolate. Tetrahydrofolate + NAD+ <=> Dihydrofolate + NADH + H+ (R00936, EC 1.5.1.3). Catalysed by dihydrofolate reductase: DHFR (102188941).
  Dihydrofolate <=> Tetrahydrofolate. Tetrahydrofolate + NADP+ <=> Dihydrofolate + NADPH + H+ (R00939, EC 1.5.1.3). Catalysed by dihydrofolate reductase: DHFR.
  2-Oxo-3-hydroxy-4-phosphobutanoate <=> O-Phospho-4-hydroxy-L-threonine. O-Phospho-4-hydroxy-L-threonine + 2-Oxoglutarate <=> 2-Oxo-3-hydroxy-4-phosphobutanoate + L-Glutamate (R05085, EC 2.6.1.52). Catalysed by phosphoserine aminotransferase: PSAT1 (102190784).
  Pyridoxine phosphate => Pyridoxal phosphate. Pyridoxine phosphate + Oxygen <=> Hydrogen peroxide + Pyridoxal phosphate (R00278, EC 1.4.3.5). Catalysed by pyridoxamine 5'-phosphate oxidase: PNPO (102171545).
  (R)-4'-Phosphopantothenoyl-L-cysteine => Pantetheine 4'-phosphate. (R)-4'-Phosphopantothenoyl-L-cysteine <=> Pantetheine 4'-phosphate + CO2 (R03269, EC 4.1.1.36). Catalysed by phosphopantothenoylcysteine decarboxylase: PPCDC (102190916).
  Pantetheine 4'-phosphate => Dephospho-CoA. ATP + Pantetheine 4'-phosphate <=> Diphosphate + Dephospho-CoA (R03035, EC 2.7.7.3). Catalysed by phosphopantetheine adenylyltransferase / dephospho-CoA kinase: COASY (102187624).
  Thiamin monophosphate => Thiamine. Thiamin monophosphate + H2O <=> Thiamine + Orthophosphate (R02135, EC 3.1.3.1). Catalysed by alkaline phosphatase: 102176890, 102179897, 102180168, ALPL (102189447), 102190650, 102190876, 102190919, 108633351.
  Thiamine => Thiamin diphosphate. ATP + Thiamine <=> AMP + Thiamin diphosphate (R00619, EC 2.7.6.2). Catalysed by thiamine pyrophosphokinase: TPK1 (102188829).
  L-Valine <=> 3-Methyl-2-oxobutanoic acid. L-Valine + 2-Oxoglutarate <=> 3-Methyl-2-oxobutanoic acid + L-Glutamate (R01214, EC 2.6.1.42). Catalysed by branched-chain amino acid aminotransferase: BCAT1 (102174196), BCAT2 (102186149).
  Pantothenate => D-4'-Phosphopantothenate. ATP + Pantothenate <=> ADP + D-4'-Phosphopantothenate (R03018, EC 2.7.1.33). Catalysed by type II pantothenate kinase: PANK1 (102170661), PANK2 (102177992), PANK3 (102182632).
  Dephospho-CoA => CoA. ATP + Dephospho-CoA <=> ADP + CoA (R00130, EC 2.7.1.24). Catalysed by phosphopantetheine adenylyltransferase / dephospho-CoA kinase: COASY.
  3-Aminopropanal => beta-Alanine. 3-Aminopropanal + NAD+ + H2O <=> beta-Alanine + NADH + H+ (R00904, EC 1.2.1.3). Catalysed by aldehyde dehydrogenase (NAD+): ALDH16A1 (102169617), ALDH2 (102170543), ALDH1B1 (102184718), ALDH3A2 (102189519).
  7,8-Dihydroneopterin 3'-triphosphate => 7,8-Dihydroneopterin. 7,8-Dihydroneopterin 3'-triphosphate + 3 H2O <=> 7,8-Dihydroneopterin + 3 Orthophosphate (R04620, EC 3.1.3.1). Catalysed by alkaline phosphatase: 102176890, 102179897, 102180168, ALPL, 102190650, 102190876, 102190919, 108633351.
  Phylloquinol => Vitamin K1 epoxide. Gla protein + Vitamin K1 epoxide + H2O <=> Gla protein precursor + Phylloquinol + CO2 + Oxygen (R05144, EC 4.1.1.90). Catalysed by vitamin K-dependent gamma-carboxylase: GGCX (102170242).
  Vitamin K1 epoxide => Phylloquinone. Phylloquinone + Oxidized dithiothreitol + H2O <=> Vitamin K1 epoxide + Dithiothreitol (R03511, EC 1.17.4.4). Catalysed by vitamin-K-epoxide reductase (warfarin-sensitive): VKORC1 (102171296), VKORC1L1 (102174084).
  Phylloquinone => Phylloquinol. Phylloquinone + NADH + H+ <=> Phylloquinol + NAD+ (R03816, EC 1.6.5.2). Catalysed by NAD(P)H dehydrogenase (quinone): NQO1 (102173771).
  Heme => Heme O. Heme + H2O + trans,trans-Farnesyl diphosphate <=> Heme O + Diphosphate (R07411, EC 2.5.1.141). Catalysed by heme o synthase: 102176914.
  Heme O => Heme A. Heme O + H2O + 2 Acceptor <=> Heme A + 2 Reduced acceptor (R07412, EC 1.17.99.9). Catalysed by heme a synthase: COX15 (102179346).
  GTP => 7,8-Dihydroneopterin 3'-triphosphate. GTP + H2O <=> 7,8-Dihydroneopterin 3'-triphosphate + Formate (R00424, EC 3.5.4.16). Catalysed by GTP cyclohydrolase IA: GCH1 (102184729).
  7,8-Dihydroneopterin 3'-triphosphate => 6-Pyruvoyltetrahydropterin. 7,8-Dihydroneopterin 3'-triphosphate <=> 6-Pyruvoyltetrahydropterin + Triphosphate (R04286, EC 4.2.3.12). Catalysed by 6-pyruvoyltetrahydropterin/6-carboxytetrahydropterin synthase: PTS (102176806).
  6-Pyruvoyltetrahydropterin => Tetrahydrobiopterin. Tetrahydrobiopterin + 2 NADP+ <=> 6-Pyruvoyltetrahydropterin + 2 NADPH + 2 H+ (R08208, EC 1.1.1.153). Catalysed by sepiapterin reductase: SPR (102182880).
  Menaquinol => 2,3-Epoxymenaquinone. 2,3-Epoxymenaquinone + Gla protein + H2O <=> Menaquinol + Gla protein precursor + CO2 + Oxygen (R09991, EC 4.1.1.90). Catalysed by vitamin K-dependent gamma-carboxylase: GGCX.
  2,3-Epoxymenaquinone => Menaquinone. 2,3-Epoxymenaquinone + Dithiothreitol <=> Menaquinone + Oxidized dithiothreitol + H2O (R09992, EC 1.17.4.4). Catalysed by vitamin-K-epoxide reductase (warfarin-sensitive): VKORC1, VKORC1L1.
  Menaquinone => Menaquinol. Menaquinone + H+ + NADH <=> Menaquinol + NAD+ (R02964, EC 1.6.5.2). Catalysed by NAD(P)H dehydrogenase (quinone): NQO1.
  NAD+ => NADP+. ATP + NAD+ <=> ADP + NADP+ (R00104, EC 2.7.1.23). Catalysed by NAD+ kinase: NADK2 (102172298), NADK (102187340).
  Dihydrofolate <=> Folate. Dihydrofolate + NAD+ <=> Folate + NADH + H+ (R02235, EC 1.5.1.3). Catalysed by dihydrofolate reductase: DHFR.
  Folate => Tetrahydrofolate. Tetrahydrofolate + 2 NAD+ <=> Folate + 2 NADH + 2 H+ (R00937, EC 1.5.1.3). Catalysed by dihydrofolate reductase: DHFR.
  Tetrahydrofolate <=> THF-L-glutamate. ATP + Tetrahydrofolate + L-Glutamate <=> ADP + Orthophosphate + THF-L-glutamate (R00942, EC 6.3.2.17). Catalysed by folylpolyglutamate synthase: FPGS.
  Folate => Tetrahydrofolate. Tetrahydrofolate + 2 NADP+ <=> Folate + 2 NADPH + 2 H+ (R00940, EC 1.5.1.3). Catalysed by dihydrofolate reductase: DHFR.
  Dihydrofolate <=> Folate. Dihydrofolate + NADP+ <=> Folate + NADPH + H+ (R02236, EC 1.5.1.3). Catalysed by dihydrofolate reductase: DHFR.
  Enzyme N6-(dihydrolipoyl)lysine <=> Enzyme N6-(lipoyl)lysine. Enzyme N6-(dihydrolipoyl)lysine + NAD+ <=> Enzyme N6-(lipoyl)lysine + NADH + H+ (R07618, EC 1.8.1.4). Catalysed by dihydrolipoyl dehydrogenase: DLD (102176387).
  beta-Carotene => Retinal. beta-Carotene + Oxygen <=> 2 Retinal (R00032, EC 1.13.11.63). Catalysed by beta-carotene 15,15'-dioxygenase: BCO1 (102179507).
  Pyridoxal <=> Pyridoxal phosphate. Pyridoxal phosphate + H2O <=> Pyridoxal + Orthophosphate (R00173, EC 3.1.3.74). Catalysed by pyridoxal phosphatase: PDXP (102180199); pyridoxal phosphate phosphatase PHOSPHO2: PHOSPHO2 (102170186).
  Pyridoxal <=> Pyridoxal phosphate. ATP + Pyridoxal <=> ADP + Pyridoxal phosphate (R00174, EC 2.7.1.35). Catalysed by pyridoxine kinase: PDXK (102168865).
  L-Methionine => S-Adenosyl-L-methionine. Orthophosphate + Diphosphate + S-Adenosyl-L-methionine <=> ATP + L-Methionine + H2O (R00177, EC 2.5.1.6). Catalysed by S-adenosylmethionine synthetase: MAT2A (102170704), MAT1A (102176585), MAT2B (102186305).
  Nicotinate => Nicotinate D-ribonucleotide. Nicotinate D-ribonucleotide + Diphosphate + ADP + Orthophosphate <=> Nicotinate + 5-Phospho-alpha-D-ribose 1-diphosphate + ATP + H2O + H+ (R01724, EC 6.3.4.21). Catalysed by nicotinate phosphoribosyltransferase: NAPRT (102184920).
  Cob(I)alamin => Cobamide coenzyme. ATP + Cob(I)alamin <=> Triphosphate + Cobamide coenzyme (R01492, EC 2.5.1.17). Catalysed by cob(I)alamin adenosyltransferase: MMAB.
  Pyridoxine <=> Pyridoxine phosphate. ATP + Pyridoxine <=> ADP + Pyridoxine phosphate (R01909, EC 2.7.1.35). Catalysed by pyridoxine kinase: PDXK.
  Pyridoxine <=> Pyridoxine phosphate. Pyridoxine + Orthophosphate <=> Pyridoxine phosphate + H2O (R01911, EC 3.1.3.74). Catalysed by pyridoxal phosphatase: PDXP; pyridoxal phosphate phosphatase PHOSPHO2: PHOSPHO2.
  Retinol <=> Retinal. Retinol + NAD+ <=> Retinal + NADH + H+ (R02124, EC 1.1.1.105). Catalysed by 17beta-estradiol 17-dehydrogenase / all-trans-retinol dehydrogenase (NAD+) / 3alpha(17beta)-hydroxysteroid dehydrogenase (NAD+): 102185066; all-trans-retinol dehydrogenase (NAD+): 102186703.
  3-(4-Hydroxyphenyl)pyruvate => Homogentisate. 3-(4-Hydroxyphenyl)pyruvate + Oxygen <=> Homogentisate + CO2 (R02521, EC 1.13.11.27). Catalysed by 4-hydroxyphenylpyruvate dioxygenase: HPD (102170080).
  L-Cysteine => [Enzyme]-S-sulfanylcysteine. [Enzyme]-cysteine + L-Cysteine <=> [Enzyme]-S-sulfanylcysteine + L-Alanine (R07460, EC 2.8.1.7). Catalysed by cysteine desulfurase: NFS1 (102177176).
  Retinol <=> Retinal. Retinol + NADP+ <=> Retinal + NADPH + H+ (R08379, EC 1.1.1.300). Catalysed by short-chain dehydrogenase/reductase 3: DHRS3 (102179583); retinol dehydrogenase 11: RDH11 (102171883); retinol dehydrogenase 12: RDH12 (102173010); retinol dehydrogenase 13: RDH13 (102181531).
  7,8-Dihydrobiopterin => Tetrahydrobiopterin. Tetrahydrobiopterin + NADP+ <=> 7,8-Dihydrobiopterin + NADPH + H+ (R11765, EC 1.5.1.3). Catalysed by dihydrofolate reductase: DHFR.
  THF-polyglutamate <=> THF-polyglutamate. ATP + THF-polyglutamate(n) + L-Glutamate <=> ADP + Orthophosphate + THF-polyglutamate(n+1) (R04241, EC 6.3.2.17). Catalysed by folylpolyglutamate synthase: FPGS.
  THF-polyglutamate => Tetrahydrofolate. THF-polyglutamate + (n-1) H2O <=> Tetrahydrofolate + (n-1) L-Glutamate (R04242, EC 3.4.19.9). Catalysed by gamma-glutamyl hydrolase: GGH (102190334).

Modules complete in this genome
  Ubiquinone biosynthesis, eukaryotes, 4-hydroxybenzoate + polyprenyl-PP => ubiquinone (M00128)
  Ascorbate biosynthesis, animals, glucose-1P => ascorbate (M00129)
  Adenine ribonucleotide biosynthesis, IMP => ADP,ATP (M00049)
  Pyrimidine ribonucleotide biosynthesis, UMP => UDP/UTP,CDP/CTP (M00052)
  C1-unit interconversion, eukaryotes (M00141)
  Glutathione biosynthesis, glutamate => glutathione (M00118)
  Heme biosynthesis, animals and fungi, glycine => heme (M00868)
  Tetrahydrobiopterin biosynthesis, GTP => BH4 (M00842)
  Lipoic acid biosynthesis, eukaryotes, octanoyl-ACP => dihydrolipoyl-H (M00882)
  Lipoic acid biosynthesis, animals and bacteria, octanoyl-ACP => dihydrolipoyl-H => dihydrolipoyl-E2 (M00883)
  Molybdenum cofactor biosynthesis, GTP => molybdenum cofactor (M00880)
  NAD biosynthesis, tryptophan => quinolinate => NAD (M00912)
